One subsystem of m_model (jdtibochab/coralme-models), a genome-scale metabolic model of an organism or community that the file does not name: 7 reactions and 13 genes.

reaction | equation | compartment | EC | gene rule | PMID
acetate kinase | Acetate + ATP <=> Acetyl phosphate + ADP | cytosol | 2.7.2.1, 2.7.2.15 | CLJU_c12780 | -
phosphotransacetylase | Acetyl-CoA + Phosphate <=> Acetyl phosphate + CoA | cytosol | 2.3.1.8 | CLJU_c12770 | -
alcohol dehydrogenase (ethanol) | Ethanol + NAD+ <=> Acetaldehyde + H+ + NADH | cytosol | 1.1.1.1, 1.1.1.71 | CLJU_c11880 or CLJU_c16520 or CLJU_c16510 | -
acetaldehyde dehydrogenase (acetylating) | Acetaldehyde + CoA + NAD+ => Acetyl-CoA + H+ + NADH | cytosol | 1.2.1.10 | CLJU_c16510 or CLJU_c16520 or CLJU_c11960 | - Closed in the default model.
D-lactate dehydrogenase | D-Lactate [cytosol] + NAD+ [cytosol] <=> H+ [cytosol] + NADH [cytosol] + Pyruvate [[] | several | 1.1.1.28 | CLJU_c32190 | -
pyruvate formate lyase | CoA [cytosol] + Pyruvate [[] => Acetyl-CoA [cytosol] + Formate [[] | several | 2.3.1.54 | (CLJU_c39820 and CLJU_c39830) or (CLJU_c25970 and CLJU_c25980) or (CLJU_c11830 and CLJU_c11840) | -
Formate-hydrogen lyase | CO2 [cytosol] + H2 [cytosol] <=> Formate [[] + H+ [cytosol] | several | - | - | -

Genes: CLJU_c16510, CLJU_c16520, CLJU_c11960, CLJU_c12780, CLJU_c11880, CLJU_c32190, CLJU_c39820, CLJU_c39830, CLJU_c25970, CLJU_c25980, CLJU_c11830, CLJU_c11840, CLJU_c12770

Subsystem: Pyruvate Metabolism